One subsystem of Lactobacillus_SEED_model (zimmmermann-kogadeeva-group/GEMsembler), a genome-scale metabolic model of Lactiplantibacillus plantarum WCFS1: 10 reactions and 22 genes.
The model file names no subsystems; reactions are grouped by the subsystem or pathway that their identifiers have in BiGG, VMH, KEGG or MetaCyc, so a group may be only a fragment of its pathway.

1. Lactate ferricytochrome c 2 oxidoreductase, EC 1.1.2.4
   2 Cytochrome c3+ + D-Lactate ⇌ Pyruvate + 2 H+ + 2 Cytochrome c2+  (cytosol_0)
   Genes: lp_2057 or lp_0874

2. Pyruvate:oxygen 2-oxidoreductase (phosphorylating), EC 1.2.3.3
   O2 + Phosphate + Pyruvate + H+ → CO2 + H2O2 + Acetylphosphate  (cytosol_0)
   Genes: lp_3589 or lp_3587 or lp_2629 or lp_0852 or lp_0849

3. ATP:pyruvate,water phosphotransferase, EC 2.7.9.2
   H2O + ATP + Pyruvate → Phosphate + AMP + Phosphoenolpyruvate + 3 H+  (cytosol_0)
   Genes: lp_1912

4. Lactate NAD plus oxidoreductase, EC 1.1.1.28
   NAD + D-Lactate ⇌ NADH + Pyruvate + H+  (cytosol_0)
   Genes: (lp_2057 or lp_0874) or (lp_2057 or lp_0874)

5. (S)-Lactate:ferricytochrome-c 2-oxidoreductase, EC 1.1.2.3
   2 Cytochrome c3+ + L-Lactate ⇌ Pyruvate + 2 H+ + 2 Cytochrome c2+  (cytosol_0)
   Genes: lp_1101 or lp_0537 or lp_0350 or lp_1245 or lp_2349 or lp_2150

6. Acetyl-CoA:formate C-acetyltransferase, EC 2.3.1.54
   Acetyl-CoA + Formate ⇌ CoA + Pyruvate  (cytosol_0)
   Genes: (lp_2598 or lp_3313) or (lp_3314 or lp_2596)

7. oxaloacetate carboxy lyase pyruvate forming, EC 1.1.1.38, 1.1.1.40, 4.1.1.112
   Oxaloacetate + H+ → CO2 + Pyruvate  (cytosol_0)
   Genes: lp_1734

8. S malate NAD plus oxidoreductase decarboxylating, EC 1.1.1.38, 1.1.1.39
   NAD + L-Malate → NADH + CO2 + Pyruvate  (cytosol_0)
   Genes: lp_1118

9. (S)-Malate:NADP+ oxidoreductase(oxaloacetate-decarboxylating), EC 1.1.1.40
   NADP + L-Malate → NADPH + CO2 + Pyruvate  (cytosol_0)
   Genes: lp_1105

10. S lactate acetaldehyde lyase formate forming, EC 4.1.2.36
   L-Lactate ⇌ Formate + Acetaldehyde  (cytosol_0)
   Genes: lp_0497

Genes: lp_3589, lp_3587, lp_2629, lp_0852, lp_0849, lp_2057, lp_0874, lp_1912, lp_1734, lp_1101, lp_0537, lp_0350, lp_1245, lp_2349, lp_2150, lp_1118, lp_1105, lp_0497, lp_2598, lp_3313, lp_3314, lp_2596

Subsystem: Pyruvate metabolism